Path2Models BMID000000142140: Nitrogen metabolism
Organism: Dactylococcopsis salina PCC 8305
13 reactions and 10 genes.
The model assigns no subsystems; reactions are grouped by the KEGG pathway of their KEGG reaction, so a group may be only a fragment of its pathway. Arrows are two-way because the pipeline did not curate directions.

- H(+) + L-glutamine zwitterion + ADP + phosphate <=> NH4(+) + ATP + L-glutamate in the intracellular. L-Glutamate:ammonia ligase (ADP-forming) (EC 6.3.1.2), encoded by Dacsa_1565 or Dacsa_3560 or Dacsa_3567.
- H2O + NADP(+) + L-glutamate <=> H(+) + NH4(+) + 2-oxoglutarate + NADPH in the intracellular. L-Glutamate:NADP+ oxidoreductase (deaminating) (EC 1.4.1.13, 1.4.1.2, 1.4.1.3, 1.4.1.4), encoded by Dacsa_2596 or Dacsa_1437.
- H2O + NAD(+) + L-glutamate <=> H(+) + NADH(2-) + NH4(+) + 2-oxoglutarate in the intracellular. L-glutamate:NAD+ oxidoreductase (deaminating) (EC 1.4.1.2, 1.4.1.3, 1.4.1.4), encoded by Dacsa_2596 or Dacsa_1437.
- H(+) + NADH(2-) + 2-oxoglutarate + L-glutamine zwitterion <=> NAD(+) + 2 L-glutamate in the intracellular. L-glutamate:NAD+ oxidoreductase (transaminating) (EC 1.4.1.14), encoded by Dacsa_1437 or Dacsa_2596.
- H(+) + 2-oxoglutarate + L-glutamine zwitterion + NADPH <=> NADP(+) + 2 L-glutamate in the intracellular. L-Glutamate:NADP+ oxidoreductase (transaminating) (EC 1.4.1.13), encoded by Dacsa_1437 or Dacsa_2596.
- H(+) + nitrate + NADPH <=> nitrite + H2O + NADP(+) in the intracellular. nitrite:NADP+ oxidoreductase (EC 1.7.1.1, 1.7.1.2, 1.7.1.3), encoded by Dacsa_3248.
- nitrite + 2 oxidized ferredoxin + H2O <=> 2 reduced ferredoxin + nitrate in the intracellular. nitrite:ferredoxin oxidoreductase (EC 1.7.7.2), encoded by Dacsa_3248.
- 8 H(+) + 8 reduced ferredoxin + 16 H2O + 16 ATP + dinitrogen <=> 2 NH4(+) + 8 oxidized ferredoxin + 16 ADP + 16 phosphate + H2 in the intracellular. reduced ferredoxin:dinitrogen oxidoreductase (ATP-hydrolysing) (EC 1.18.6.1), encoded by Dacsa_0901.
- formamide + H2O <=> NH4(+) + formate in the intracellular. Formamide amidohydrolase (EC 3.5.1.49), encoded by Dacsa_1337.
- H2O + ATP + 6 a reduced flavodoxin + dinitrogen <=> 2 NH4(+) + 6 an oxidized flavodoxin + ADP + phosphate in the intracellular. Reduced flavodoxin:dinitrogen oxidoreductase (ATP-hydrolysing) (EC 1.19.6.1), encoded by Dacsa_0901.
- H(+) + NADH(2-) + nitrate <=> nitrite + H2O + NAD(+) in the intracellular. nitrite:NAD+ oxidoreductase (EC 1.17.3.2, 1.7.1.1, 1.7.1.2), encoded by Dacsa_3248.
- nitrite + H2O + an oxidized electron acceptor <=> nitrate + AH2 in the intracellular. nitrite:acceptor oxidoreductase (EC 1.7.99.4), encoded by Dacsa_3248.
- H(+) + CO(2) + carbamate <=> H(+) + isocyanic acid + bicarbonate in the intracellular. Cyanate C-N-lyase (EC 4.2.1.104), encoded by Dacsa_1620 or Dacsa_3252.

Genes: Dacsa_2596, Dacsa_1437, Dacsa_1565, Dacsa_3560, Dacsa_3567, Dacsa_1337, Dacsa_3248, Dacsa_1620, Dacsa_3252, Dacsa_0901